Riboflavin metabolism in Collinsella aerofaciens
Subsystem of 74426.49 (emmamglass/PATHGENN), a genome-scale metabolic model of Collinsella aerofaciens. It holds 4 reactions and 11 genes.
The model file names no subsystems; reactions are grouped by the subsystem or pathway that their identifiers have in BiGG, VMH, KEGG or MetaCyc, so a group may be only a fragment of its pathway.
Gene identifiers with a prefix, such as stre:GZL_03786, appear to be sequence matches in KEGG and can belong to other species.

1. 5-amino-6-(5-phosphoribitylamino)uracil phosphatase (rxn31834_c), EC 3.1.3.-, 3.1.3.104
   5-Amino-6--5-phosphoribitylaminouracil + H2O -> 4--1-D-Ribitylamino-5-aminouracil + Phosphate  (cytosol)
   Genes: stre:GZL_03786 or lei:C2U54_12085 or spat:A0O21_04235 or bon:A361_13375 or vdn:NCTC11831_01384 or vig:BKP57_17365 or bha:BH0497 or erd:G7062_00490 or ntm:BTDUT50_04865

2. ATP:riboflavin 5'-phosphotransferase (rxn32424_c), EC 2.7.1.26
   Riboflavin + ATP <-> FMN + ADP  (cytosol)
   Genes: sbr:SY1_23010 or caer:CSV91_02260

3. ATP:FMN adenylyltransferase (rxn33129_c), EC 2.7.7.2
   ATP + FMN -> FAD + PPi  (cytosol)
   Genes: sbr:SY1_23010 or caer:CSV91_02260

4. Fmn Hydrolase (rxn38689_c), EC 3.1.3.-, 3.1.3.102, 3.1.3.2
   H2O + FMN -> Phosphate + H+ + Riboflavin  (cytosol)
   Genes: stre:GZL_03786 or lei:C2U54_12085 or spat:A0O21_04235 or erd:G7062_00490